Pathway: Nucleotide metabolism - Ramlibacter tataouinensis
KEGG pathway rta01232
Organism: Ramlibacter tataouinensis (Prokaryotes > Bacteria > Betaproteobacteria > Ramlibacter)
Projected from a reference pathway through KEGG orthologs, so not all of it need apply to this organism.
Class: Pathway map

## Deoxyribonucleotide biosynthesis, ADP/GDP/CDP/UDP => dATP/dGTP/dCTP/dUTP (module M00053, complete in this genome)
1) ADP => dADP. dADP + Thioredoxin disulfide + H2O <=> Thioredoxin + ADP (R02017, EC 1.17.4.1). Catalysed by ribonucleoside-diphosphate reductase alpha chain: nrdA (Rta_34530); ribonucleoside-diphosphate reductase beta chain: nrdB (Rta_34540).
2) dADP <=> dATP. ATP + dADP <=> ADP + dATP (R01137, EC 2.7.4.6). Catalysed by nucleoside-diphosphate kinase: ndk (Rta_18900).
3) New starting compound: GDP => dGDP. dGDP + Thioredoxin disulfide + H2O <=> GDP + Thioredoxin (R02019, EC 1.17.4.1). Catalysed by ribonucleoside-diphosphate reductase alpha chain: nrdA; ribonucleoside-diphosphate reductase beta chain: nrdB.
4) dGDP <=> dGTP. ATP + dGDP <=> ADP + dGTP (R01857, EC 2.7.4.6). Catalysed by nucleoside-diphosphate kinase: ndk.
5) New starting compound: CDP => dCDP. dCDP + Thioredoxin disulfide + H2O <=> Thioredoxin + CDP (R02024, EC 1.17.4.1). Catalysed by ribonucleoside-diphosphate reductase alpha chain: nrdA; ribonucleoside-diphosphate reductase beta chain: nrdB.
6) dCDP <=> dCTP. ATP + dCDP <=> ADP + dCTP (R02326, EC 2.7.4.6). Catalysed by nucleoside-diphosphate kinase: ndk.
7) New starting compound: UDP <=> dUDP. dUDP + Thioredoxin disulfide + H2O <=> Thioredoxin + UDP (R02018, EC 1.17.4.1). Catalysed by ribonucleoside-diphosphate reductase alpha chain: nrdA; ribonucleoside-diphosphate reductase beta chain: nrdB.
8) dUDP <=> dUTP. ATP + dUDP <=> ADP + dUTP (R02331, EC 2.7.4.6). Catalysed by nucleoside-diphosphate kinase: ndk.

## Pyrimidine deoxyribonucleotide biosynthesis, UDP => dTTP (module M00938, complete in this genome)
1) UDP <=> dUDP. Reaction R02018 (nrdA, nrdB), as in step 7 of module M00053.
2) dUDP <=> dUTP. Reaction R02331 (ndk), as in step 8 of module M00053.
3) dUTP => dUMP. dUTP + H2O <=> dUMP + Diphosphate (R02100, EC 3.6.1.23). Catalysed by dUTP diphosphatase: dut (Rta_25770).
4) dUMP => dTMP. dUMP + 5,10-Methylenetetrahydrofolate <=> Dihydrofolate + dTMP (R02101, EC 2.1.1.45). Catalysed by thymidylate synthase: thyA (Rta_14490).
5) dTMP => dTDP. ATP + dTMP <=> ADP + dTDP (R02094, EC 2.7.4.9). Catalysed by dTMP kinase: tmk (Rta_19840).
6) dTDP <=> dTTP. ATP + dTDP <=> ADP + dTTP (R02093, EC 2.7.4.6). Catalysed by nucleoside-diphosphate kinase: ndk.

## Guanine ribonucleotide biosynthesis, IMP => GDP,GTP (module M00050, complete in this genome)
1) IMP => Xanthosine 5'-phosphate. IMP + NAD+ + H2O <=> Xanthosine 5'-phosphate + NADH + H+ (R01130, EC 1.1.1.205). Catalysed by IMP dehydrogenase: guaB (Rta_19700).
2) Xanthosine 5'-phosphate => GMP. ATP + Xanthosine 5'-phosphate + Ammonia <=> AMP + Diphosphate + GMP (R01230, EC 6.3.5.2). Catalysed by GMP synthase (glutamine-hydrolysing): guaA (Rta_19730). Alternatively: ATP + Xanthosine 5'-phosphate + L-Glutamine + H2O <=> AMP + Diphosphate + GMP + L-Glutamate (R01231, EC 6.3.5.2). Catalysed by GMP synthase (glutamine-hydrolysing): guaA.
3) GMP <=> GDP. ATP + GMP <=> ADP + GDP (R00332, EC 2.7.4.8). Catalysed by guanylate kinase: Rta_31420, gmk (Rta_32980).
4) GDP <=> GTP. ATP + GDP <=> ADP + GTP (R00330, EC 2.7.4.6). Catalysed by nucleoside-diphosphate kinase: ndk.

## Pyrimidine ribonucleotide biosynthesis, UMP => UDP/UTP,CDP/CTP (module M00052, complete in this genome)
1) UMP <=> UDP. ATP + UMP <=> ADP + UDP (R00158, EC 2.7.4.22). Catalysed by uridylate kinase: Rta_17450.
2) UDP <=> UTP. ATP + UDP <=> ADP + UTP (R00156, EC 2.7.4.6). Catalysed by nucleoside-diphosphate kinase: ndk.
3) UTP => CTP. ATP + UTP + Ammonia <=> ADP + Orthophosphate + CTP (R00571, EC 6.3.4.2). Catalysed by CTP synthase: pyrG (Rta_25790). Alternatively: ATP + UTP + L-Glutamine + H2O <=> ADP + Orthophosphate + CTP + L-Glutamate (R00573, EC 6.3.4.2). Catalysed by CTP synthase: pyrG.
4) CTP <=> CDP. ATP + CDP <=> ADP + CTP (R00570, EC 2.7.4.6). Catalysed by nucleoside-diphosphate kinase: ndk.

## Adenine ribonucleotide degradation, AMP => Urate (module M00958, complete in this genome)
1) AMP => IMP. Reaction R00181. No gene is listed for this step.
2) IMP => Inosine. IMP + H2O <=> Inosine + Orthophosphate (R01126, EC 3.1.3.5). Catalysed by 5'-nucleotidase: Rta_35070; 5'/3'-nucleotidase: surE (Rta_24430).
3) From the substrate of step 1: AMP => Adenosine. AMP + H2O <=> Adenosine + Orthophosphate (R00183, EC 3.1.3.5). Catalysed by 5'-nucleotidase: Rta_35070; 5'/3'-nucleotidase: surE.
4) Adenosine => Inosine. Adenosine + H2O <=> Inosine + Ammonia (R01560, EC 3.5.4.4). Catalysed by purine-nucleoside/S-methyl-5'-thioadenosine phosphorylase / adenosine deaminase: Rta_18080.
5) Inosine <=> Hypoxanthine. Inosine + Orthophosphate <=> Hypoxanthine + alpha-D-Ribose 1-phosphate (R01863, EC 2.4.2.1). Catalysed by purine-nucleoside/S-methyl-5'-thioadenosine phosphorylase / adenosine deaminase: Rta_18080; purine/pyrimidine-nucleoside phosphorylase: Rta_10610.
6) Hypoxanthine => Xanthine. Hypoxanthine + NAD+ + H2O <=> Xanthine + NADH + H+ (R01768, EC 1.17.1.4). Catalysed by xanthine dehydrogenase YagR molybdenum-binding subunit: Rta_00250, Rta_03670, yagR (Rta_04780); xanthine dehydrogenase YagS FAD-binding subunit: Rta_00240, Rta_03680, yagS (Rta_04770); xanthine dehydrogenase small subunit: Rta_32380; xanthine dehydrogenase large subunit: Rta_32390; xanthine dehydrogenase YagT iron-sulfur-binding subunit: yagT (Rta_00230), Rta_03690, yagT (Rta_04760).
7) Xanthine => Urate. Xanthine + NAD+ + H2O <=> Urate + NADH + H+ (R02103, EC 1.17.1.4). Catalysed by xanthine dehydrogenase YagR molybdenum-binding subunit: Rta_00250, Rta_03670, yagR; xanthine dehydrogenase YagS FAD-binding subunit: Rta_00240, Rta_03680, yagS; xanthine dehydrogenase small subunit: Rta_32380; xanthine dehydrogenase large subunit: Rta_32390; xanthine dehydrogenase YagT iron-sulfur-binding subunit: yagT, Rta_03690.

## Adenine ribonucleotide biosynthesis, IMP => ADP,ATP (module M00049, complete in this genome)
1) IMP => N6-(1,2-Dicarboxyethyl)-AMP. GTP + IMP + L-Aspartate <=> GDP + Orthophosphate + N6-(1,2-Dicarboxyethyl)-AMP (R01135, EC 6.3.4.4). Catalysed by adenylosuccinate synthase: purA (Rta_19050).
2) N6-(1,2-Dicarboxyethyl)-AMP => AMP. N6-(1,2-Dicarboxyethyl)-AMP <=> Fumarate + AMP (R01083, EC 4.3.2.2). Catalysed by adenylosuccinate lyase: purB (Rta_37250).
3) AMP <=> ADP. ATP + AMP <=> 2 ADP (R00127, EC 2.7.4.3). Catalysed by adenylate kinase: adk (Rta_21950).
4) ADP <=> ATP. ATP + NDP <=> ADP + Nucleoside triphosphate (R00331, EC 2.7.4.6). Catalysed by nucleoside-diphosphate kinase: ndk.

## Guanine ribonucleotide degradation, GMP => Urate (module M00959, complete in this genome)
1) GMP => Guanosine. GMP + H2O <=> Guanosine + Orthophosphate (R01227, EC 3.1.3.5). Catalysed by 5'-nucleotidase: Rta_35070; 5'/3'-nucleotidase: surE.
2) Guanosine <=> Guanine. Guanosine + Orthophosphate <=> Guanine + alpha-D-Ribose 1-phosphate (R02147, EC 2.4.2.1). Catalysed by purine-nucleoside/S-methyl-5'-thioadenosine phosphorylase / adenosine deaminase: Rta_18080; purine/pyrimidine-nucleoside phosphorylase: Rta_10610.
3) Guanine => Xanthine. Guanine + H2O <=> Xanthine + Ammonia (R01676, EC 3.5.4.3). Catalysed by guanine deaminase: guaD (Rta_32210).
4) Xanthine => Urate. Reaction R02103 (Rta_00250, Rta_03670, yagR, Rta_00240, Rta_03680, yagS, Rta_32380, Rta_32390, yagT, Rta_03690), as in step 7 of module M00958.

## Further reactions
  AMP => Adenine. AMP + H2O <=> Adenine + D-Ribose 5-phosphate (R00182, EC 3.2.2.4). Catalysed by AMP nucleosidase: amn (Rta_34610).
  Adenine => Hypoxanthine. Adenine + H2O <=> Hypoxanthine + Ammonia (R01244, EC 3.5.4.2). Catalysed by adenine deaminase: add (Rta_32240).
  GMP => IMP. IMP + Ammonia + NADP+ <=> GMP + NADPH + H+ (R01134, EC 1.7.1.7). Catalysed by GMP reductase: guaC (Rta_12740).
  dGTP => Deoxyguanosine. dGTP + H2O <=> Deoxyguanosine + Triphosphate (R01856, EC 3.1.5.1). Catalysed by dGTPase: Rta_08040.
  dGMP => Deoxyguanosine. dGMP + H2O <=> Deoxyguanosine + Orthophosphate (R01968, EC 3.1.3.5). Catalysed by 5'-nucleotidase: Rta_35070; 5'/3'-nucleotidase: surE.
  dGMP <=> dGDP. ATP + dGMP <=> ADP + dGDP (R02090, EC 2.7.4.8). Catalysed by guanylate kinase: Rta_31420, gmk.
  Cytosine => Uracil. Cytosine + H2O <=> Uracil + Ammonia (R00974, EC 3.5.4.1). Catalysed by cytosine/creatinine deaminase: codA (Rta_21350).
  Uracil => UMP. UMP + Diphosphate <=> Uracil + 5-Phospho-alpha-D-ribose 1-diphosphate (R00966, EC 2.4.2.9). Catalysed by uracil phosphoribosyltransferase: upp (Rta_21250); pyrimidine operon attenuation protein / uracil phosphoribosyltransferase: pyrR (Rta_34090).
  UMP => Uridine. UMP + H2O <=> Uridine + Orthophosphate (R00963, EC 3.1.3.5). Catalysed by 5'-nucleotidase: Rta_35070; 5'/3'-nucleotidase: surE.
  Uridine <=> Uracil. Uridine + Orthophosphate <=> Uracil + alpha-D-Ribose 1-phosphate (R01876, EC 2.4.2.2). Catalysed by purine/pyrimidine-nucleoside phosphorylase: Rta_10610.
  CMP => Cytidine. CMP + H2O <=> Cytidine + Orthophosphate (R00511, EC 3.1.3.5). Catalysed by 5'-nucleotidase: Rta_35070; 5'/3'-nucleotidase: surE.
  Cytidine <=> Cytosine. Cytidine + Orthophosphate <=> Cytosine + alpha-D-Ribose 1-phosphate (R02296, EC 2.4.2.2). Catalysed by purine/pyrimidine-nucleoside phosphorylase: Rta_10610.
  dUMP => dUDP. ATP + dUMP <=> ADP + dUDP (R02098, EC 2.7.4.9). Catalysed by dTMP kinase: tmk.
  dUMP => Deoxyuridine. dUMP + H2O <=> Deoxyuridine + Orthophosphate (R02102, EC 3.1.3.5). Catalysed by 5'-nucleotidase: Rta_35070; 5'/3'-nucleotidase: surE.
  dCMP => Deoxycytidine. dCMP + H2O <=> Deoxycytidine + Orthophosphate (R01664, EC 3.1.3.5). Catalysed by 5'-nucleotidase: Rta_35070; 5'/3'-nucleotidase: surE.
  dCTP => dUTP. dCTP + H2O <=> dUTP + Ammonia (R02325, EC 3.5.4.13). Catalysed by dCTP deaminase: dcd (Rta_32110).
  dTMP => Thymidine. dTMP + H2O <=> Thymidine + Orthophosphate (R01569, EC 3.1.3.5). Catalysed by 5'-nucleotidase: Rta_35070; 5'/3'-nucleotidase: surE.
  Thymidine <=> Thymine. Thymidine + Orthophosphate <=> Thymine + 2-Deoxy-D-ribose 1-phosphate (R01570, EC 2.4.2.2). Catalysed by purine/pyrimidine-nucleoside phosphorylase: Rta_10610.
  dTTP => dTMP. dTTP + H2O <=> dTMP + Diphosphate (R11323, EC 3.6.1.-). Catalysed by nucleoside triphosphate pyrophosphatase: Rta_21145.
  Adenosine <=> AMP. ATP + Adenosine <=> ADP + AMP (R00185, EC 2.7.1.20). Catalysed by adenosine kinase: Rta_10020.
  Adenosine <=> Adenine. Adenosine + Orthophosphate <=> Adenine + alpha-D-Ribose 1-phosphate (R01561, EC 2.4.2.1). Catalysed by purine-nucleoside/S-methyl-5'-thioadenosine phosphorylase / adenosine deaminase: Rta_18080; purine/pyrimidine-nucleoside phosphorylase: Rta_10610.
  Xanthosine 5'-phosphate => Xanthosine. Xanthosine 5'-phosphate + H2O <=> Xanthosine + Orthophosphate (R02719, EC 3.1.3.5). Catalysed by 5'-nucleotidase: Rta_35070; 5'/3'-nucleotidase: surE.
  Xanthosine <=> Xanthine. Xanthosine + Orthophosphate <=> Xanthine + alpha-D-Ribose 1-phosphate (R02297, EC 2.4.2.1). Catalysed by purine/pyrimidine-nucleoside phosphorylase: Rta_10610.
  UTP => UMP. UTP + H2O <=> UMP + Diphosphate (R00662, EC 3.6.1.-). Catalysed by nucleoside triphosphate pyrophosphatase: Rta_21145.
  CTP => CMP. CTP + H2O <=> CMP + Diphosphate (R00515, EC 3.6.1.-). Catalysed by nucleoside triphosphate pyrophosphatase: Rta_21145.
  XTP => Xanthosine 5'-phosphate. XTP + H2O <=> Xanthosine 5'-phosphate + Diphosphate (R02720, EC 3.6.1.66). Catalysed by XTP/dITP diphosphohydrolase: Rta_32920.
  dIDP <=> dITP. ATP + dIDP <=> ADP + dITP (R03530, EC 2.7.4.6). Catalysed by nucleoside-diphosphate kinase: ndk.
  dITP => 2'-Deoxyinosine 5'-phosphate. dITP + H2O <=> 2'-Deoxyinosine 5'-phosphate + Diphosphate (R03531, EC 3.6.1.66). Catalysed by XTP/dITP diphosphohydrolase: Rta_32920.
  2'-Deoxyinosine 5'-phosphate => Deoxyinosine. 2'-Deoxyinosine 5'-phosphate + H2O <=> Deoxyinosine + Orthophosphate (R12958, EC 3.1.3.5). Catalysed by 5'-nucleotidase: Rta_35070; 5'/3'-nucleotidase: surE.
  IDP <=> ITP. ATP + IDP <=> ADP + ITP (R00722, EC 2.7.4.6). Catalysed by nucleoside-diphosphate kinase: ndk.
  dAMP <=> dADP. ATP + dAMP <=> ADP + dADP (R01547, EC 2.7.4.3). Catalysed by adenylate kinase: adk.
  dAMP => Deoxyadenosine. dAMP + H2O <=> Deoxyadenosine + Orthophosphate (R02088, EC 3.1.3.5). Catalysed by 5'-nucleotidase: Rta_35070; 5'/3'-nucleotidase: surE.

## Modules complete in this genome
  Adenine ribonucleotide biosynthesis, IMP => ADP,ATP (M00049)
  Guanine ribonucleotide biosynthesis, IMP => GDP,GTP (M00050)
  Pyrimidine ribonucleotide biosynthesis, UMP => UDP/UTP,CDP/CTP (M00052)
  Deoxyribonucleotide biosynthesis, ADP/GDP/CDP/UDP => dATP/dGTP/dCTP/dUTP (M00053)
  Pyrimidine deoxyribonucleotide biosynthesis, UDP => dTTP (M00938)
  Guanine ribonucleotide degradation, GMP => Urate (M00959)
  Adenine ribonucleotide degradation, AMP => Urate (M00958)
